Cardiolipin Biosynthesis CL(a-13:0/i-22:0/i-13:0/i-15:0)[rac] (PW559403)

Organism: Mus musculus
Category: Metabolic
Propagated by homology from PW512215

Description
Cardiolipin (CL) is an important component of the inner mitochondrial membrane where it constitutes about 20% of the total lipid composition. It is essential for the optimal function of numerous enzymes that are involved in mitochondrial energy metabolism (Wikipedia). Cardiolipin biosynthesis occurs mainly in the mitochondria, but there also exists an alternative synthesis route for CDP-diacylglycerol that takes place in the endoplasmic reticulum. This second route may supplement this pathway. All membrane-localized enzymes are coloured dark green in the image. First, dihydroxyacetone phosphate (or glycerone phosphate) from glycolysis is used by the cytosolic enzyme glycerol-3-phosphate dehydrogenase [NAD(+)] to synthesize sn-glycerol 3-phosphate. Second, the mitochondrial outer membrane enzyme glycerol-3-phosphate acyltransferase esterifies an acyl-group to the sn-1 position of sn-glycerol 3-phosphate to form 1-acyl-sn-glycerol 3-phosphate (lysophosphatidic acid or LPA). Third, the enzyme 1-acyl-sn-glycerol-3-phosphate acyltransferase converts LPA into phosphatidic acid (PA or 1,2-diacyl-sn-glycerol 3-phosphate) by esterifying an acyl-group to the sn-2 position of the glycerol backbone. PA is then transferred to the inner mitochondrial membrane to continue cardiolipin synthesis. Fourth, magnesium-dependent phosphatidate cytidylyltransferase catalyzes the conversion of PA into CDP-diacylglycerol. Fifth, CDP-diacylglycerol--glycerol-3-phosphate 3-phosphatidyltransferase synthesizes phosphatidylglycerophosphate (PGP). Sixth, phosphatidylglycerophosphatase and protein-tyrosine phosphatase dephosphorylates PGP to form phosphatidylglycerol (PG). Last, cardiolipin synthase catalyzes the synthesis of cardiolipin by transferring a phosphatidyl group from a second CDP-diacylglycerol to PG. It requires a divalent metal cation cofactor.

Reactions among these elements
1. Dihydroxyacetone phosphate + NADH => Glycerol 3-phosphate + NAD; enzyme: Glycerol-3-phosphate dehydrogenase [NAD(+)], cytoplasmic (Gpd1)
2. Anteisotridecanoyl-CoA + Glycerol 3-phosphate => Coenzyme A + LysoPA(a-13:0/0:0); enzyme: Glycerol-3-phosphate acyltransferase
3. LysoPA(a-13:0/0:0) + Isodocosanoyl-CoA => PA(a-13:0/i-22:0) + Coenzyme A; enzyme: 1-Acyl-sn-glycerol-3-phosphate acyltransferase epsilon
4. Cytidine triphosphate + PA(a-13:0/i-22:0) => Pyrophosphate + CDP-DG(a-13:0/i-22:0); enzyme: Phosphatidate cytidylyltransferase 2
5. CDP-DG(a-13:0/i-22:0) + Glycerol 3-phosphate => PGP(a-13:0/i-22:0) + Cytidine monophosphate; enzyme: CDP-diacylglycerol--glycerol-3-phosphate 3-phosphatidyltransferase, mitochondrial

Proteins
Glycerol-3-phosphate dehydrogenase [NAD(+)], cytoplasmic (Gpd1, P13707); Glycerol-3-phosphate dehydrogenase [NAD(+)], cytoplasmic (Gpd1, Q5DTS5); 1-Acyl-sn-glycerol-3-phosphate acyltransferase epsilon (Agpat5, Q9D1E8); 1-acyl-sn-glycerol-3-phosphate acyltransferase epsilon (Agpat5, Q8CGN6); Phosphatidate cytidylyltransferase 2 (Cds2, Q99L43); Phosphatidate cytidylyltransferase 2 (Cds2, Q6NSU1); CDP-diacylglycerol--glycerol-3-phosphate 3-phosphatidyltransferase, mitochondrial (Pgs1, Q8BHF7); CDP-diacylglycerol--glycerol-3-phosphate 3-phosphatidyltransferase, mitochondrial (Pgs1, Q8R4R7); Phosphatidylglycerophosphatase and protein-tyrosine phosphatase 1 (Ptpmt1, Q66GT5); Phosphatidylglycerophosphatase and protein-tyrosine phosphatase 1 (Ptpmt1, Q9D622); Glycerol-3-phosphate acyltransferase; Cardiolipin synthase

Genes in the diagram
Gpam, Crls1

Metabolites
Anteisotridecanoyl-CoA; CDP-DG(a-13:0/i-22:0); CDP-DG(i-13:0/i-15:0); Coenzyme A; Cytidine monophosphate; Cytidine triphosphate; Dihydroxyacetone phosphate; Glycerol 3-phosphate; Hydrogen Ion; Isodocosanoyl-CoA; LysoPA(a-13:0/0:0); NAD; NADH; PA(a-13:0/i-22:0); PG(16:0/16:0); PGP(a-13:0/i-22:0); Phosphate; Pyrophosphate; Water